AGORA2 Streptococcus sanguinis SK405: Fatty acid oxidation
Organism: Streptococcus sanguinis SK405
3 reactions and 5 genes.

reaction | equation | compartment | EC | gene rule | PMID
ACAH: O-Acylcarnitine acylhydrolase | H2O + O-Acylcarnitine ⇌ R total + L-Carnitine + H+ | cytosol | - | HMPREF9390_RS05920 | -
ACOATA: Acetyl Coenzyme A Acp Transacylase | acyl carrier protein + Acetyl-CoA ⇌ Acetyl-ACP + CoA | cytosol | 2.3.1.38 | HMPREF9390_RS03865 and HMPREF9390_RS03840 | -
PCOAAT: Palmitoyl-CoA:retinol O-acyltransferase | O2 + Palmitoyl-CoA (n-C16:0CoA) + All-trans-Retinol → Retinyl Palmitate + CoA + H2O | cytosol | - | HMPREF9390_RS07410 or pta | -

Genes: HMPREF9390_RS05920, HMPREF9390_RS03865, HMPREF9390_RS03840, HMPREF9390_RS07410, pta